AGORA 1.03 Clostridium innocuum 2959: CoA synthesis
Organism: Clostridium innocuum 2959
10 reactions and 9 genes.

- apoprotein + CoA => acyl carrier protein + H+ + adenosine 3,5-bismonophosphate(4-) in the cytosol. acyl-carrier protein synthase (EC 2.7.8.7), encoded by g.32468.CDS.4394 or g.32468.CDS.3825.
- ATP + (R)-Pantothenate => D-4-Phosphopantothenate + ADP + H+ in the cytosol. Pantothenate Kinase (EC 2.7.1.33), encoded by 999413.4.peg.4047.
- D-4-Phosphopantothenate + ATP + L-cysteine => N-((R)-4-Phosphopantothenoyl)-L-cysteine + AMP + H+ + Diphosphate in the cytosol. Phosphopantothenate-Cysteine Ligase (EC 6.3.2, 6.3.2.5), encoded by 999413.4.peg.4048.
- N-((R)-4-Phosphopantothenoyl)-L-cysteine + H+ => CO2 + Pantetheine 4-phosphate in the cytosol. Phosphopantothenoylcysteine Decarboxylase (EC 4.1.1.36), encoded by 999413.4.peg.4048.
- ATP + H+ + Pantetheine 4-phosphate => Dephospho-CoA + Diphosphate in the cytosol. Phosphopantetheine Adenylyltransferase (Ec 2.7.7.3), encoded by 999413.4.peg.3387.
- ATP + Dephospho-CoA => ADP + CoA + H+ in the cytosol. Dephospho Coenzyme A Kinase (EC 2.7.1.24), encoded by 999413.4.peg.3201.
- D-4-Phosphopantothenate + CTP + L-cysteine => N-((R)-4-Phosphopantothenoyl)-L-cysteine + CMP + H+ + Diphosphate in the cytosol. (R)-4-Phosphopantothenate:L-Cysteine Ligase Ec:6.3.2.5, encoded by g.32468.CDS.4292.
- 2-Dehydropantoate <=> 3-methyl-2-oxobutanoate + formaldehyde in the cytosol. 2 dehydropantoate formaldehyde lyase 3 methyl 2 oxobutanoate forming, encoded by g.32468.CDS.1980.
- 3-methyl-2-oxobutanoate + H2O + 5,10-Methylenetetrahydrofolate => 2-Dehydropantoate + 5,6,7,8-Tetrahydrofolate in the cytosol. 3-methyl-2-oxobutanoate hydroxymethyltransferase (EC 2.1.2.11), encoded by g.32468.CDS.1980.
- 2-Dehydropantoate + H+ + NADPH <=> NADP+ + (R)-Pantoate in the cytosol. 2 dehydropantoate 2 reductase, encoded by 999413.4.peg.678.